Pyruvate metabolism in Limosilactobacillus reuteri
Subsystem of Lactobacillus reuteri strain KLR1002 (Tjmoutinho/Lactobacillus), a genome-scale metabolic model of Limosilactobacillus reuteri. It holds 9 reactions and 22 genes.
The model file names no subsystems; reactions are grouped by the subsystem or pathway that their identifiers have in BiGG, VMH, KEGG or MetaCyc, so a group may be only a fragment of its pathway.

reaction | equation | compartment | EC | gene rule | PMID
(R)-Lactate:ferricytochrome-c 2-oxidoreductase | 2 Cytochrome c3+ + D-Lactate <=> Pyruvate + 2 H+ + 2 Cytochrome c2+ | cytosol | 1.1.2.4 | 1598_._294_._peg_._1067 or 1598_._294_._peg_._1111 or 1598_._294_._peg_._197 or 1598_._294_._peg_._2145 or 1598_._294_._peg_._2360 or 1598_._294_._peg_._675 | -
ATP:pyruvate,water phosphotransferase | H2O + ATP + Pyruvate => Phosphate + AMP + Phosphoenolpyruvate + 3 H+ | cytosol | 2.7.9.2 | 1598_._294_._peg_._1204 or 1598_._294_._peg_._1398 | -
(R)-Lactate:NAD+ oxidoreductase | NAD + D-Lactate <=> NADH + Pyruvate + H+ | cytosol | 1.1.1.28 | (1598_._294_._peg_._1067 or 1598_._294_._peg_._1111 or 1598_._294_._peg_._197 or 1598_._294_._peg_._2145 or 1598_._294_._peg_._2360 or 1598_._294_._peg_._675) or (1598_._294_._peg_._1067 or 1598_._294_._peg_._1111 or 1598_._294_._peg_._197 or 1598_._294_._peg_._2145 or 1598_._294_._peg_._2360 or 1598_._294_._peg_._675) | -
(S)-Lactate:ferricytochrome-c 2-oxidoreductase | 2 Cytochrome c3+ + L-Lactate <=> Pyruvate + 2 H+ + 2 Cytochrome c2+ | cytosol | 1.1.2.3 | 1598_._294_._peg_._1102 or 1598_._294_._peg_._1227 or 1598_._294_._peg_._1921 or 1598_._294_._peg_._2815 or 1598_._294_._peg_._30 or 1598_._294_._peg_._704 or 1598_._294_._peg_._924 | -
oxaloacetate carboxy-lyase (pyruvate-forming) | Oxaloacetate + H+ => CO2 + Pyruvate | cytosol | 1.1.1.38, 1.1.1.40, 4.1.1.112 | 1598_._294_._peg_._1095 | -
(S)-malate:NAD+ oxidoreductase (decarboxylating) | NAD + L-Malate => NADH + CO2 + Pyruvate | cytosol | 1.1.1.38, 1.1.1.39 | 1598_._294_._peg_._1079 or 1598_._294_._peg_._1125 or 1598_._294_._peg_._1224 | -
diphosphate:acetate phosphotransferase | PPi + Acetate <=> Phosphate + Acetylphosphate | cytosol | 2.7.2.12 | 1598_._294_._peg_._1877 | -
(S)-Malate:NADP+ oxidoreductase(oxaloacetate-decarboxylating) | NADP + L-Malate => NADPH + CO2 + Pyruvate | cytosol | 1.1.1.40 | 1598_._294_._peg_._1230 | -
(S)-lactate acetaldehyde-lyase (formate-forming) | L-Lactate <=> Formate + Acetaldehyde | cytosol | 4.1.2.36 | 1598_._294_._peg_._1620 | -